2702.437 (emmamglass/bacterialvaginosis_interactions): Phenylalanine metabolism
Organism: Gardnerella vaginalis
6 reactions and 9 genes.
The model file names no subsystems; reactions are grouped by the subsystem or pathway that their identifiers have in BiGG, VMH, KEGG or MetaCyc, so a group may be only a fragment of its pathway.
Gene identifiers with a prefix, such as nop:Nos7524_1812, appear to be sequence matches in KEGG and can belong to other species.

1. Phenylpyruvate keto-enol-isomerase (rxn01004_c), EC 5.3.2.1
   Phenylpyruvate ⇌ enol-Phenylpyruvate  (cytosol)
   Genes: nop:Nos7524_1812

2. Phenylalanine Transaminase (rxn38254_c), EC 2.6.1.1, 2.6.1.5, 2.6.1.57
   L-Glutamate + Phenylpyruvate ⇌ L-Phenylalanine + 2-Oxoglutarate  (cytosol)
   Genes: gvh:HMPREF9231_1230 or gvh:HMPREF9231_0222

3. 2-phenylacetamide amidohydrolase (rxn32389_c), EC 3.5.1.4
   2-Phenylacetamide + H2O + H+ ⇌ PACT + NH3  (cytosol)
   Genes: lagg:B0E33_10030 or vei:Veis_0353

4. Phenylacetate-Coa Ligase (rxn30045_c), EC 6.2.1.30
   ATP + CoA + PACT → Phenylacetyl-CoA + PPi + AMP + 2 H+  (cytosol)
   Genes: dwd:DSCW_47150 or dalk:DSCA_28400

5. Acetaldehyde Dehydrogenase (Acetylating) (rxn32711_c), EC 1.2.1.10
   NAD + CoA + Acetaldehyde ⇌ NADH + Acetyl-CoA + H+  (cytosol)
   Genes: gvg:HMPREF0421_21285

6. N-Benzoylglycine amidohydrolase (rxn01037_c), EC 3.5.1.32
   Hippurate + H2O ⇌ Glycine + Benzoate  (cytosol)
   Genes: spe:Spro_3206

Genes: nop:Nos7524_1812, gvh:HMPREF9231_1230, gvh:HMPREF9231_0222, lagg:B0E33_10030, vei:Veis_0353, dwd:DSCW_47150, dalk:DSCA_28400, gvg:HMPREF0421_21285, spe:Spro_3206